Glutamate metabolism in Bacillus subtilis
Subsystem of Bacillus subtilis (jmcamza/biotech-strains-gems), a genome-scale metabolic model of Bacillus subtilis. It holds 4 reactions and 7 genes.
The model file names no subsystems; reactions are grouped by the subsystem or pathway that their identifiers have in BiGG, VMH, KEGG or MetaCyc, so a group may be only a fragment of its pathway.

1. Glutamine synthetase (GLNS), EC 6.3.1.2
   ATP + L-Glutamate + Ammonium -> ADP + L-Glutamine + H+ + Phosphate  (cytosol)
   Genes: WP_013352363.1

2. Glutaminase (GLUN), EC 6.3.5.5
   L-Glutamine + H2O -> L-Glutamate + Ammonium  (cytosol)
   Genes: WP_014470440.1 or WP_014472446.1

3. Glutamate dehydrogenase  NAD (GLUDxi), EC 1.4.1.4
   L-Glutamate + H2O + NAD+ -> 2-Oxoglutarate + H+ + NADH + Ammonium  (cytosol)
   Genes: WP_013352705.1 or WP_013353994.1

4. Glutamate synthase (NADPH) (GLUSy), EC 1.4.1.13
   2-Oxoglutarate + L-Glutamine + H+ + NADPH -> 2 L-Glutamate + NADP+  (cytosol)
   Genes: WP_014470320.1 and WP_014470321.1

Genes: WP_013352363.1, WP_013352705.1, WP_013353994.1, WP_014470440.1, WP_014472446.1, WP_014470320.1, WP_014470321.1